A KEGG organism pathway
Organism: Alloalcanivorax dieselolei (Prokaryotes > Bacteria > other Gammaproteobacteria > Alloalcanivorax) (part 1 of 8)
Projected from a reference pathway through KEGG orthologs, so not all of it need apply to this organism.

[Reaction sequence 1]
(1) Acetyl-[acyl-carrier protein] + Malonyl-[acyl-carrier protein] <=> Acetoacetyl-[acp]. Acetyl-[acyl-carrier protein] + Malonyl-[acyl-carrier protein] <=> Acetoacetyl-[acp] + CO2 + Acyl-carrier protein (R04355, EC 2.3.1.179, 2.3.1.41). Catalysed by 3-oxoacyl-[acyl-carrier-protein] synthase I: fabB (B5T_01550); 3-oxoacyl-[acyl-carrier-protein] synthase II: fabF (B5T_02729).
(2) Acetoacetyl-[acp] <=> (3R)-3-Hydroxybutanoyl-[acyl-carrier protein]. (3R)-3-Hydroxybutanoyl-[acyl-carrier protein] + NADP+ <=> Acetoacetyl-[acp] + NADPH + H+ (R04533, EC 1.1.1.100). Catalysed by 3-oxoacyl-[acyl-carrier protein] reductase: fabG (B5T_01458), B5T_01585, B5T_02012, B5T_02062, fabG (B5T_02731), B5T_02779, B5T_03253, B5T_03512, B5T_03947.
(3) (3R)-3-Hydroxybutanoyl-[acyl-carrier protein] <=> But-2-enoyl-[acyl-carrier protein]. (3R)-3-Hydroxybutanoyl-[acyl-carrier protein] <=> But-2-enoyl-[acyl-carrier protein] + H2O (R04428, EC 4.2.1.59). Catalysed by 3-hydroxyacyl-[acyl-carrier protein] dehydratase / trans-2-decenoyl-[acyl-carrier protein] isomerase: fabA (B5T_01551); 3-hydroxyacyl-[acyl-carrier-protein] dehydratase: fabZ (B5T_01932).
(4) But-2-enoyl-[acyl-carrier protein] <=> Butyryl-[acp]. Butyryl-[acp] + NAD+ <=> But-2-enoyl-[acyl-carrier protein] + NADH + H+ (R04429, EC 1.3.1.9). Catalysed by enoyl-[acyl-carrier protein] reductase I: fabI (B5T_02375). Alternatively: Butyryl-[acp] + NADP+ <=> But-2-enoyl-[acyl-carrier protein] + NADPH + H+ (R04430, EC 1.3.1.10). Catalysed by enoyl-[acyl-carrier protein] reductase I: fabI.
(5) Butyryl-[acp] + Malonyl-[acyl-carrier protein] <=> 3-Oxohexanoyl-[acp]. Butyryl-[acp] + Malonyl-[acyl-carrier protein] <=> 3-Oxohexanoyl-[acp] + CO2 + Acyl-carrier protein (R04952, EC 2.3.1.179, 2.3.1.41). Catalysed by 3-oxoacyl-[acyl-carrier-protein] synthase I: fabB; 3-oxoacyl-[acyl-carrier-protein] synthase II: fabF.
(6) 3-Oxohexanoyl-[acp] <=> (3R)-3-Hydroxyhexanoyl-[acyl-carrier protein]. (3R)-3-Hydroxyhexanoyl-[acyl-carrier protein] + NADP+ <=> 3-Oxohexanoyl-[acp] + NADPH + H+ (R04953, EC 1.1.1.100). Catalysed by 3-oxoacyl-[acyl-carrier protein] reductase: fabG, B5T_01585, B5T_02012, B5T_02062, B5T_02779, B5T_03253, B5T_03512, B5T_03947.
(7) (3R)-3-Hydroxyhexanoyl-[acyl-carrier protein] <=> trans-Hex-2-enoyl-[acp]. (3R)-3-Hydroxyhexanoyl-[acyl-carrier protein] <=> trans-Hex-2-enoyl-[acp] + H2O (R04954, EC 4.2.1.59). Catalysed by 3-hydroxyacyl-[acyl-carrier protein] dehydratase / trans-2-decenoyl-[acyl-carrier protein] isomerase: fabA; 3-hydroxyacyl-[acyl-carrier-protein] dehydratase: fabZ.
(8) trans-Hex-2-enoyl-[acp] <=> Hexanoyl-[acp]. Hexanoyl-[acp] + NAD+ <=> trans-Hex-2-enoyl-[acp] + NADH + H+ (R04955, EC 1.3.1.9). Catalysed by enoyl-[acyl-carrier protein] reductase I: fabI. Alternatively: Hexanoyl-[acp] + NADP+ <=> trans-Hex-2-enoyl-[acp] + NADPH + H+ (R04956, EC 1.3.1.10). Catalysed by enoyl-[acyl-carrier protein] reductase I: fabI.
(9) Hexanoyl-[acp] + Malonyl-[acyl-carrier protein] <=> 3-Oxooctanoyl-[acp]. Hexanoyl-[acp] + Malonyl-[acyl-carrier protein] <=> 3-Oxooctanoyl-[acp] + CO2 + Acyl-carrier protein (R04957, EC 2.3.1.179, 2.3.1.41). Catalysed by 3-oxoacyl-[acyl-carrier-protein] synthase I: fabB; 3-oxoacyl-[acyl-carrier-protein] synthase II: fabF.
(10) 3-Oxooctanoyl-[acp] <=> (3R)-3-Hydroxyoctanoyl-[acyl-carrier protein]. (3R)-3-Hydroxyoctanoyl-[acyl-carrier protein] + NADP+ <=> 3-Oxooctanoyl-[acp] + NADPH + H+ (R04536, EC 1.1.1.100). Catalysed by 3-oxoacyl-[acyl-carrier protein] reductase: fabG, B5T_01585, B5T_02012, B5T_02062, B5T_02779, B5T_03253, B5T_03512, B5T_03947.
(11) (3R)-3-Hydroxyoctanoyl-[acyl-carrier protein] <=> trans-Oct-2-enoyl-[acp]. (3R)-3-Hydroxyoctanoyl-[acyl-carrier protein] <=> trans-Oct-2-enoyl-[acp] + H2O (R04537, EC 4.2.1.59). Catalysed by 3-hydroxyacyl-[acyl-carrier protein] dehydratase / trans-2-decenoyl-[acyl-carrier protein] isomerase: fabA; 3-hydroxyacyl-[acyl-carrier-protein] dehydratase: fabZ.
(12) trans-Oct-2-enoyl-[acp] <=> Octanoyl-[acp]. Octanoyl-[acp] + NAD+ <=> trans-Oct-2-enoyl-[acp] + NADH + H+ (R04958, EC 1.3.1.9). Catalysed by enoyl-[acyl-carrier protein] reductase I: fabI. Alternatively: Octanoyl-[acp] + NADP+ <=> trans-Oct-2-enoyl-[acp] + NADPH + H+ (R04959, EC 1.3.1.10). Catalysed by enoyl-[acyl-carrier protein] reductase I: fabI.
(13) Octanoyl-[acp] + Malonyl-[acyl-carrier protein] <=> 3-Oxodecanoyl-[acp]. Octanoyl-[acp] + Malonyl-[acyl-carrier protein] <=> 3-Oxodecanoyl-[acp] + CO2 + Acyl-carrier protein (R04960, EC 2.3.1.179, 2.3.1.41). Catalysed by 3-oxoacyl-[acyl-carrier-protein] synthase I: fabB; 3-oxoacyl-[acyl-carrier-protein] synthase II: fabF.
(14) 3-Oxodecanoyl-[acp] <=> (3R)-3-Hydroxydecanoyl-[acyl-carrier protein]. (3R)-3-Hydroxydecanoyl-[acyl-carrier protein] + NADP+ <=> 3-Oxodecanoyl-[acp] + NADPH (R04534, EC 1.1.1.100). Catalysed by 3-oxoacyl-[acyl-carrier protein] reductase: fabG, B5T_01585, B5T_02012, B5T_02062, B5T_02779, B5T_03253, B5T_03512, B5T_03947.
(15) (3R)-3-Hydroxydecanoyl-[acyl-carrier protein] <=> trans-Dec-2-enoyl-[acp]. (3R)-3-Hydroxydecanoyl-[acyl-carrier protein] <=> trans-Dec-2-enoyl-[acp] + H2O (R04535, EC 4.2.1.59). Catalysed by 3-hydroxyacyl-[acyl-carrier protein] dehydratase / trans-2-decenoyl-[acyl-carrier protein] isomerase: fabA; 3-hydroxyacyl-[acyl-carrier-protein] dehydratase: fabZ.
(16) trans-Dec-2-enoyl-[acp] <=> Decanoyl-[acp]. Decanoyl-[acp] + NAD+ <=> trans-Dec-2-enoyl-[acp] + NADH + H+ (R04961, EC 1.3.1.9). Catalysed by enoyl-[acyl-carrier protein] reductase I: fabI. Alternatively: Decanoyl-[acp] + NADP+ <=> trans-Dec-2-enoyl-[acp] + NADPH + H+ (R04962, EC 1.3.1.10). Catalysed by enoyl-[acyl-carrier protein] reductase I: fabI.
(17) Decanoyl-[acp] + Malonyl-[acyl-carrier protein] <=> 3-Oxododecanoyl-[acp]. Decanoyl-[acp] + Malonyl-[acyl-carrier protein] <=> 3-Oxododecanoyl-[acp] + CO2 + Acyl-carrier protein (R04963, EC 2.3.1.179, 2.3.1.41). Catalysed by 3-oxoacyl-[acyl-carrier-protein] synthase I: fabB; 3-oxoacyl-[acyl-carrier-protein] synthase II: fabF.
(18) 3-Oxododecanoyl-[acp] <=> (3R)-3-Hydroxydodecanoyl-[acyl-carrier protein]. (3R)-3-Hydroxydodecanoyl-[acyl-carrier protein] + NADP+ <=> 3-Oxododecanoyl-[acp] + NADPH + H+ (R04964, EC 1.1.1.100). Catalysed by 3-oxoacyl-[acyl-carrier protein] reductase: fabG, B5T_01585, B5T_02012, B5T_02062, B5T_02779, B5T_03253, B5T_03512, B5T_03947.
(19) (3R)-3-Hydroxydodecanoyl-[acyl-carrier protein] <=> trans-Dodec-2-enoyl-[acp]. (3R)-3-Hydroxydodecanoyl-[acyl-carrier protein] <=> trans-Dodec-2-enoyl-[acp] + H2O (R04965, EC 4.2.1.59). Catalysed by 3-hydroxyacyl-[acyl-carrier protein] dehydratase / trans-2-decenoyl-[acyl-carrier protein] isomerase: fabA; 3-hydroxyacyl-[acyl-carrier-protein] dehydratase: fabZ.
(20) trans-Dodec-2-enoyl-[acp] <=> Dodecanoyl-[acyl-carrier protein]. Dodecanoyl-[acyl-carrier protein] + NAD+ <=> trans-Dodec-2-enoyl-[acp] + NADH + H+ (R04724, EC 1.3.1.9). Catalysed by enoyl-[acyl-carrier protein] reductase I: fabI. Alternatively: Dodecanoyl-[acyl-carrier protein] + NADP+ <=> trans-Dodec-2-enoyl-[acp] + NADPH + H+ (R04725, EC 1.3.1.10). Catalysed by enoyl-[acyl-carrier protein] reductase I: fabI.
(21) Dodecanoyl-[acyl-carrier protein] + Malonyl-[acyl-carrier protein] <=> 3-Oxotetradecanoyl-[acp]. Dodecanoyl-[acyl-carrier protein] + Malonyl-[acyl-carrier protein] <=> 3-Oxotetradecanoyl-[acp] + CO2 + Acyl-carrier protein (R04726, EC 2.3.1.179, 2.3.1.41). Catalysed by 3-oxoacyl-[acyl-carrier-protein] synthase I: fabB; 3-oxoacyl-[acyl-carrier-protein] synthase II: fabF.
(22) 3-Oxotetradecanoyl-[acp] <=> (3R)-3-Hydroxytetradecanoyl-[acyl-carrier protein]. (3R)-3-Hydroxytetradecanoyl-[acyl-carrier protein] + NADP+ <=> 3-Oxotetradecanoyl-[acp] + NADPH + H+ (R04566, EC 1.1.1.100). Catalysed by 3-oxoacyl-[acyl-carrier protein] reductase: fabG, B5T_01585, B5T_02012, B5T_02062, B5T_02779, B5T_03253, B5T_03512, B5T_03947.
(23) (3R)-3-Hydroxytetradecanoyl-[acyl-carrier protein] <=> trans-Tetradec-2-enoyl-[acp]. (3R)-3-Hydroxytetradecanoyl-[acyl-carrier protein] <=> trans-Tetradec-2-enoyl-[acp] + H2O (R04568, EC 4.2.1.59). Catalysed by 3-hydroxyacyl-[acyl-carrier protein] dehydratase / trans-2-decenoyl-[acyl-carrier protein] isomerase: fabA; 3-hydroxyacyl-[acyl-carrier-protein] dehydratase: fabZ.
(24) trans-Tetradec-2-enoyl-[acp] <=> Tetradecanoyl-[acp]. Tetradecanoyl-[acp] + NAD+ <=> trans-Tetradec-2-enoyl-[acp] + NADH + H+ (R04966, EC 1.3.1.9). Catalysed by enoyl-[acyl-carrier protein] reductase I: fabI. Alternatively: Tetradecanoyl-[acp] + NADP+ <=> trans-Tetradec-2-enoyl-[acp] + NADPH + H+ (R04967, EC 1.3.1.10). Catalysed by enoyl-[acyl-carrier protein] reductase I: fabI.
(25) Tetradecanoyl-[acp] + Malonyl-[acyl-carrier protein] <=> 3-Oxohexadecanoyl-[acp]. Tetradecanoyl-[acp] + Malonyl-[acyl-carrier protein] <=> 3-Oxohexadecanoyl-[acp] + CO2 + Acyl-carrier protein (R04968, EC 2.3.1.179, 2.3.1.41). Catalysed by 3-oxoacyl-[acyl-carrier-protein] synthase I: fabB; 3-oxoacyl-[acyl-carrier-protein] synthase II: fabF.
(26) 3-Oxohexadecanoyl-[acp] <=> (3R)-3-Hydroxypalmitoyl-[acyl-carrier protein]. (3R)-3-Hydroxypalmitoyl-[acyl-carrier protein] + NADP+ <=> 3-Oxohexadecanoyl-[acp] + NADPH + H+ (R04543, EC 1.1.1.100). Catalysed by 3-oxoacyl-[acyl-carrier protein] reductase: fabG, B5T_01585, B5T_02012, B5T_02062, B5T_02779, B5T_03253, B5T_03512, B5T_03947.
(27) (3R)-3-Hydroxypalmitoyl-[acyl-carrier protein] <=> trans-Hexadec-2-enoyl-[acp]. (3R)-3-Hydroxypalmitoyl-[acyl-carrier protein] <=> trans-Hexadec-2-enoyl-[acp] + H2O (R04544, EC 4.2.1.59). Catalysed by 3-hydroxyacyl-[acyl-carrier protein] dehydratase / trans-2-decenoyl-[acyl-carrier protein] isomerase: fabA; 3-hydroxyacyl-[acyl-carrier-protein] dehydratase: fabZ.
(28) trans-Hexadec-2-enoyl-[acp] <=> Hexadecanoyl-[acp]. Hexadecanoyl-[acp] + NAD+ <=> trans-Hexadec-2-enoyl-[acp] + NADH + H+ (R04969, EC 1.3.1.9). Catalysed by enoyl-[acyl-carrier protein] reductase I: fabI. Alternatively: Hexadecanoyl-[acp] + NADP+ <=> trans-Hexadec-2-enoyl-[acp] + NADPH + H+ (R04970, EC 1.3.1.10). Catalysed by enoyl-[acyl-carrier protein] reductase I: fabI.

[Reaction sequence 2]
(1) Palmitoyl-CoA <=> trans-Hexadec-2-enoyl-CoA. Palmitoyl-CoA + FAD <=> trans-Hexadec-2-enoyl-CoA + FADH2 (R01279, EC 1.3.8.7, 1.3.8.8, 1.3.99.-). Catalysed by acyl-CoA dehydrogenase: B5T_00108, B5T_00481, B5T_00579, B5T_00949, B5T_01467, B5T_01622, B5T_02011, acd-6 (B5T_02017), B5T_02067, B5T_02471, B5T_03005, B5T_03533, B5T_04219; long-chain-acyl-CoA dehydrogenase: B5T_00099, B5T_02020, B5T_02061, B5T_03556; acyl-CoA dehydrogenase: B5T_01900.
(2) trans-Hexadec-2-enoyl-CoA <=> (S)-3-Hydroxyhexadecanoyl-CoA. (S)-3-Hydroxyhexadecanoyl-CoA <=> trans-Hexadec-2-enoyl-CoA + H2O (R04738, EC 4.2.1.17). Catalysed by 3-hydroxyacyl-CoA dehydrogenase / enoyl-CoA hydratase / 3-hydroxybutyryl-CoA epimerase: fadB3 (B5T_02905); 3-hydroxyacyl-CoA dehydrogenase / enoyl-CoA hydratase / 3-hydroxybutyryl-CoA epimerase / enoyl-CoA isomerase: fadB (B5T_01517).
(3) (S)-3-Hydroxyhexadecanoyl-CoA <=> 3-Oxopalmitoyl-CoA. (S)-3-Hydroxyhexadecanoyl-CoA + NAD+ <=> 3-Oxopalmitoyl-CoA + NADH + H+ (R04737, EC 1.1.1.35). Catalysed by 3-hydroxyacyl-CoA dehydrogenase / enoyl-CoA hydratase / 3-hydroxybutyryl-CoA epimerase: fadB3; 3-hydroxyacyl-CoA dehydrogenase / enoyl-CoA hydratase / 3-hydroxybutyryl-CoA epimerase / enoyl-CoA isomerase: fadB; 3-hydroxyacyl-CoA dehydrogenase: B5T_01660.
(4) 3-Oxopalmitoyl-CoA <=> Tetradecanoyl-CoA + Acetyl-CoA. Tetradecanoyl-CoA + Acetyl-CoA <=> CoA + 3-Oxopalmitoyl-CoA (R03991, EC 2.3.1.16). Catalysed by acetyl-CoA acyltransferase: B5T_01614, B5T_04210, fadA (B5T_00109), atoB1 (B5T_01393), fadA (B5T_01516).
(5) Tetradecanoyl-CoA <=> trans-Tetradec-2-enoyl-CoA. Tetradecanoyl-CoA + FAD <=> trans-Tetradec-2-enoyl-CoA + FADH2 (R03990, EC 1.3.8.7, 1.3.8.8, 1.3.99.-). Catalysed by acyl-CoA dehydrogenase: B5T_00108, B5T_00481, B5T_00579, B5T_00949, B5T_01467, B5T_01622, B5T_02011, acd-6, B5T_02067, B5T_02471, B5T_03005, B5T_03533, B5T_04219; long-chain-acyl-CoA dehydrogenase: B5T_00099, B5T_02020, B5T_02061, B5T_03556; acyl-CoA dehydrogenase: B5T_01900.
(6) trans-Tetradec-2-enoyl-CoA <=> (S)-3-Hydroxytetradecanoyl-CoA. (S)-3-Hydroxytetradecanoyl-CoA <=> trans-Tetradec-2-enoyl-CoA + H2O (R04740, EC 4.2.1.17). Catalysed by 3-hydroxyacyl-CoA dehydrogenase / enoyl-CoA hydratase / 3-hydroxybutyryl-CoA epimerase: fadB3; 3-hydroxyacyl-CoA dehydrogenase / enoyl-CoA hydratase / 3-hydroxybutyryl-CoA epimerase / enoyl-CoA isomerase: fadB.
(7) (S)-3-Hydroxytetradecanoyl-CoA <=> 3-Oxotetradecanoyl-CoA. (S)-3-Hydroxytetradecanoyl-CoA + NAD+ <=> 3-Oxotetradecanoyl-CoA + NADH (R04739, EC 1.1.1.35). Catalysed by 3-hydroxyacyl-CoA dehydrogenase / enoyl-CoA hydratase / 3-hydroxybutyryl-CoA epimerase: fadB3; 3-hydroxyacyl-CoA dehydrogenase / enoyl-CoA hydratase / 3-hydroxybutyryl-CoA epimerase / enoyl-CoA isomerase: fadB; 3-hydroxyacyl-CoA dehydrogenase: B5T_01660.
(8) 3-Oxotetradecanoyl-CoA <=> Lauroyl-CoA + Acetyl-CoA. Lauroyl-CoA + Acetyl-CoA <=> CoA + 3-Oxotetradecanoyl-CoA (R03858, EC 2.3.1.16). Catalysed by acetyl-CoA acyltransferase: B5T_01614, B5T_04210, fadA, atoB1.
(9) Lauroyl-CoA <=> 2-trans-Dodecenoyl-CoA. Lauroyl-CoA + FAD <=> 2-trans-Dodecenoyl-CoA + FADH2 (R03857, EC 1.3.8.7, 1.3.8.8, 1.3.99.-). Catalysed by acyl-CoA dehydrogenase: B5T_00108, B5T_00481, B5T_00579, B5T_00949, B5T_01467, B5T_01622, B5T_02011, acd-6, B5T_02067, B5T_02471, B5T_03005, B5T_03533, B5T_04219; long-chain-acyl-CoA dehydrogenase: B5T_00099, B5T_02020, B5T_02061, B5T_03556; acyl-CoA dehydrogenase: B5T_01900.
(10) 2-trans-Dodecenoyl-CoA <=> (S)-3-Hydroxydodecanoyl-CoA. (S)-3-Hydroxydodecanoyl-CoA <=> 2-trans-Dodecenoyl-CoA + H2O (R04170, EC 4.2.1.17). Catalysed by 3-hydroxyacyl-CoA dehydrogenase / enoyl-CoA hydratase / 3-hydroxybutyryl-CoA epimerase: fadB3; 3-hydroxyacyl-CoA dehydrogenase / enoyl-CoA hydratase / 3-hydroxybutyryl-CoA epimerase / enoyl-CoA isomerase: fadB.
(11) (S)-3-Hydroxydodecanoyl-CoA <=> 3-Oxododecanoyl-CoA. (S)-3-Hydroxydodecanoyl-CoA + NAD+ <=> 3-Oxododecanoyl-CoA + NADH + H+ (R04741, EC 1.1.1.35). Catalysed by 3-hydroxyacyl-CoA dehydrogenase / enoyl-CoA hydratase / 3-hydroxybutyryl-CoA epimerase: fadB3; 3-hydroxyacyl-CoA dehydrogenase / enoyl-CoA hydratase / 3-hydroxybutyryl-CoA epimerase / enoyl-CoA isomerase: fadB; 3-hydroxyacyl-CoA dehydrogenase: B5T_01660.
(12) 3-Oxododecanoyl-CoA <=> Decanoyl-CoA + Acetyl-CoA. Decanoyl-CoA + Acetyl-CoA <=> CoA + 3-Oxododecanoyl-CoA (R04742, EC 2.3.1.16). Catalysed by acetyl-CoA acyltransferase: B5T_01614, B5T_04210, fadA, atoB1.
(13) Decanoyl-CoA <=> trans-Dec-2-enoyl-CoA. Decanoyl-CoA + FAD <=> trans-Dec-2-enoyl-CoA + FADH2 (R04754, EC 1.3.8.7, 1.3.8.8, 1.3.99.-). Catalysed by acyl-CoA dehydrogenase: B5T_00108, B5T_00481, B5T_00579, B5T_00949, B5T_01467, B5T_01622, B5T_02011, acd-6, B5T_02067, B5T_02471, B5T_03005, B5T_03533, B5T_04219; long-chain-acyl-CoA dehydrogenase: B5T_00099, B5T_02020, B5T_02061, B5T_03556; acyl-CoA dehydrogenase: B5T_01900.
(14) trans-Dec-2-enoyl-CoA <=> (S)-Hydroxydecanoyl-CoA. (S)-Hydroxydecanoyl-CoA <=> trans-Dec-2-enoyl-CoA + H2O (R04744, EC 4.2.1.17). Catalysed by 3-hydroxyacyl-CoA dehydrogenase / enoyl-CoA hydratase / 3-hydroxybutyryl-CoA epimerase: fadB3; 3-hydroxyacyl-CoA dehydrogenase / enoyl-CoA hydratase / 3-hydroxybutyryl-CoA epimerase / enoyl-CoA isomerase: fadB.
(15) (S)-Hydroxydecanoyl-CoA <=> 3-Oxodecanoyl-CoA. (S)-Hydroxydecanoyl-CoA + NAD+ <=> 3-Oxodecanoyl-CoA + NADH + H+ (R04743, EC 1.1.1.35). Catalysed by 3-hydroxyacyl-CoA dehydrogenase: B5T_01660.
(16) 3-Oxodecanoyl-CoA <=> Octanoyl-CoA + Acetyl-CoA. Octanoyl-CoA + Acetyl-CoA <=> CoA + 3-Oxodecanoyl-CoA (R03778, EC 2.3.1.16). Catalysed by acetyl-CoA acyltransferase: B5T_01614, B5T_04210, fadA, atoB1.
(17) Octanoyl-CoA <=> trans-Oct-2-enoyl-CoA. Octanoyl-CoA + FAD <=> trans-Oct-2-enoyl-CoA + FADH2 (R03777, EC 1.3.8.7, 1.3.8.8, 1.3.99.-). Catalysed by acyl-CoA dehydrogenase: B5T_00108, B5T_00481, B5T_00579, B5T_00949, B5T_01467, B5T_01622, B5T_02011, acd-6, B5T_02067, B5T_02471, B5T_03005, B5T_03533, B5T_04219; long-chain-acyl-CoA dehydrogenase: B5T_00099, B5T_02020, B5T_02061, B5T_03556; acyl-CoA dehydrogenase: B5T_01900.
(18) trans-Oct-2-enoyl-CoA <=> (S)-3-Hydroxyoctanoyl-CoA. (S)-3-Hydroxyoctanoyl-CoA <=> trans-Oct-2-enoyl-CoA + H2O (R04746, EC 4.2.1.17). Catalysed by 3-hydroxyacyl-CoA dehydrogenase / enoyl-CoA hydratase / 3-hydroxybutyryl-CoA epimerase: fadB3; 3-hydroxyacyl-CoA dehydrogenase / enoyl-CoA hydratase / 3-hydroxybutyryl-CoA epimerase / enoyl-CoA isomerase: fadB.
(19) (S)-3-Hydroxyoctanoyl-CoA <=> 3-Oxooctanoyl-CoA. (S)-3-Hydroxyoctanoyl-CoA + NAD+ <=> 3-Oxooctanoyl-CoA + NADH + H+ (R04745, EC 1.1.1.35). Catalysed by 3-hydroxyacyl-CoA dehydrogenase / enoyl-CoA hydratase / 3-hydroxybutyryl-CoA epimerase: fadB3; 3-hydroxyacyl-CoA dehydrogenase / enoyl-CoA hydratase / 3-hydroxybutyryl-CoA epimerase / enoyl-CoA isomerase: fadB; 3-hydroxyacyl-CoA dehydrogenase: B5T_01660.
(20) 3-Oxooctanoyl-CoA <=> Hexanoyl-CoA + Acetyl-CoA. Hexanoyl-CoA + Acetyl-CoA <=> CoA + 3-Oxooctanoyl-CoA (R04747, EC 2.3.1.16). Catalysed by acetyl-CoA acyltransferase: B5T_01614, B5T_04210, fadA, atoB1.
(21) Hexanoyl-CoA <=> trans-Hex-2-enoyl-CoA. Hexanoyl-CoA + FAD <=> trans-Hex-2-enoyl-CoA + FADH2 (R04751, EC 1.3.8.7, 1.3.8.8, 1.3.99.-). Catalysed by acyl-CoA dehydrogenase: B5T_00108, B5T_00481, B5T_00579, B5T_00949, B5T_01467, B5T_01622, B5T_02011, acd-6, B5T_02067, B5T_02471, B5T_03005, B5T_03533, B5T_04219; long-chain-acyl-CoA dehydrogenase: B5T_00099, B5T_02020, B5T_02061, B5T_03556; acyl-CoA dehydrogenase: B5T_01900.
(22) trans-Hex-2-enoyl-CoA <=> (S)-Hydroxyhexanoyl-CoA. (S)-Hydroxyhexanoyl-CoA <=> trans-Hex-2-enoyl-CoA + H2O (R04749, EC 4.2.1.17). Catalysed by 3-hydroxyacyl-CoA dehydrogenase / enoyl-CoA hydratase / 3-hydroxybutyryl-CoA epimerase: fadB3; 3-hydroxyacyl-CoA dehydrogenase / enoyl-CoA hydratase / 3-hydroxybutyryl-CoA epimerase / enoyl-CoA isomerase: fadB.
(23) (S)-Hydroxyhexanoyl-CoA <=> 3-Oxohexanoyl-CoA. (S)-Hydroxyhexanoyl-CoA + NAD+ <=> 3-Oxohexanoyl-CoA + NADH + H+ (R04748, EC 1.1.1.35). Catalysed by 3-hydroxyacyl-CoA dehydrogenase / enoyl-CoA hydratase / 3-hydroxybutyryl-CoA epimerase: fadB3; 3-hydroxyacyl-CoA dehydrogenase / enoyl-CoA hydratase / 3-hydroxybutyryl-CoA epimerase / enoyl-CoA isomerase: fadB; 3-hydroxyacyl-CoA dehydrogenase: B5T_01660.
(24) 3-Oxohexanoyl-CoA <=> Butanoyl-CoA + Acetyl-CoA. Acetyl-CoA + Butanoyl-CoA <=> CoA + 3-Oxohexanoyl-CoA (R01177, EC 2.3.1.16, 2.3.1.9). Catalysed by acetyl-CoA C-acetyltransferase: B5T_00675, B5T_00698, B5T_01459, B5T_01614, B5T_02068, fadA (B5T_02906), atoB (B5T_03038), fadAx (B5T_03372), B5T_04210; acetyl-CoA acyltransferase: B5T_01614, B5T_04210, fadA, atoB1.
(25) Butanoyl-CoA <=> Crotonoyl-CoA. Butanoyl-CoA + FAD <=> FADH2 + Crotonoyl-CoA (R01175, EC 1.3.8.7, 1.3.99.-). Catalysed by acyl-CoA dehydrogenase: B5T_00108, B5T_00481, B5T_00579, B5T_00949, B5T_01467, B5T_01622, B5T_02011, acd-6, B5T_02067, B5T_02471, B5T_03005, B5T_03533, B5T_04219; acyl-CoA dehydrogenase: B5T_01900.
(26) Crotonoyl-CoA <=> (S)-3-Hydroxybutanoyl-CoA. (S)-3-Hydroxybutanoyl-CoA <=> Crotonoyl-CoA + H2O (R03026, EC 4.2.1.17). Catalysed by 3-hydroxyacyl-CoA dehydrogenase / enoyl-CoA hydratase / 3-hydroxybutyryl-CoA epimerase: fadB3; 3-hydroxyacyl-CoA dehydrogenase / enoyl-CoA hydratase / 3-hydroxybutyryl-CoA epimerase / enoyl-CoA isomerase: fadB.
(27) (S)-3-Hydroxybutanoyl-CoA <=> Acetoacetyl-CoA. (S)-3-Hydroxybutanoyl-CoA + NAD+ <=> Acetoacetyl-CoA + NADH + H+ (R01975, EC 1.1.1.35). Catalysed by 3-hydroxyacyl-CoA dehydrogenase / enoyl-CoA hydratase / 3-hydroxybutyryl-CoA epimerase: fadB3; 3-hydroxyacyl-CoA dehydrogenase / enoyl-CoA hydratase / 3-hydroxybutyryl-CoA epimerase / enoyl-CoA isomerase: fadB; 3-hydroxyacyl-CoA dehydrogenase: B5T_01660.
(28) Acetoacetyl-CoA <=> Acetyl-CoA. 2 Acetyl-CoA <=> CoA + Acetoacetyl-CoA (R00238, EC 2.3.1.16, 2.3.1.9). Catalysed by acetyl-CoA C-acetyltransferase: B5T_00675, B5T_00698, B5T_01459, B5T_01614, B5T_02068, fadA, atoB, fadAx, B5T_04210; acetyl-CoA acyltransferase: B5T_01614, B5T_04210, fadA, atoB1.

[Reaction sequence 3]
(1) Acetyl-CoA + Oxaloacetate <=> Citrate. Citrate + CoA <=> Acetyl-CoA + H2O + Oxaloacetate (R00351, EC 2.3.3.1, 2.3.3.5). Catalysed by citrate synthase: B5T_01500, B5T_01681, gltA (B5T_02688), B5T_03090; 2-methylcitrate synthase: prpC (B5T_02361).
(2) Citrate <=> Isocitrate. Citrate <=> cis-Aconitate + H2O (R01325, EC 4.2.1.3). Catalysed by aconitate hydratase 2 / 2-methylisocitrate dehydratase: acnB (B5T_02397); aconitate hydratase A / 2-methylisocitrate dehydratase: acnA2 (B5T_03302). Then: Isocitrate <=> cis-Aconitate + H2O (R01900, EC 4.2.1.3). Catalysed by aconitate hydratase 2 / 2-methylisocitrate dehydratase: acnB; aconitate hydratase A / 2-methylisocitrate dehydratase: acnA2. Alternatively: Citrate <=> Isocitrate (R01324, EC 4.2.1.3). Catalysed by aconitate hydratase 2 / 2-methylisocitrate dehydratase: acnB; aconitate hydratase A / 2-methylisocitrate dehydratase: acnA2.
(3) Isocitrate <=> 2-Oxoglutarate. Isocitrate + NADP+ <=> Oxalosuccinate + NADPH + H+ (R01899, EC 1.1.1.42). Catalysed by isocitrate dehydrogenase: icdA (B5T_01981). Then: Oxalosuccinate <=> 2-Oxoglutarate + CO2 (R00268, EC 1.1.1.42). Catalysed by isocitrate dehydrogenase: icdA. Alternatively: Isocitrate + NADP+ <=> 2-Oxoglutarate + CO2 + NADPH + H+ (R00267, EC 1.1.1.42). Catalysed by isocitrate dehydrogenase: icdA. Alternatively: Isocitrate + NAD+ <=> 2-Oxoglutarate + CO2 + NADH + H+ (R00709, EC 1.1.1.41). Catalysed by isocitrate dehydrogenase (NAD+): icd (B5T_00711).
(4) 2-Oxoglutarate + Enzyme N6-(lipoyl)lysine => [Dihydrolipoyllysine-residue succinyltransferase] S-succinyldihydrolipoyllysine. 2-Oxoglutarate + Thiamin diphosphate <=> 3-Carboxy-1-hydroxypropyl-ThPP + CO2 (R00621, EC 1.2.4.2). Catalysed by 2-oxoglutarate dehydrogenase E1 component: sucA (B5T_02683). Then: 3-Carboxy-1-hydroxypropyl-ThPP + Enzyme N6-(lipoyl)lysine <=> [Dihydrolipoyllysine-residue succinyltransferase] S-succinyldihydrolipoyllysine + Thiamin diphosphate (R03316, EC 1.2.4.2). Catalysed by 2-oxoglutarate dehydrogenase E1 component: sucA. Alternatively: 2-Oxoglutarate + Enzyme N6-(lipoyl)lysine <=> [Dihydrolipoyllysine-residue succinyltransferase] S-succinyldihydrolipoyllysine + CO2 (R01700, EC 1.2.4.2). Catalysed by 2-oxoglutarate dehydrogenase E1 component: sucA.
(5) [Dihydrolipoyllysine-residue succinyltransferase] S-succinyldihydrolipoyllysine => Succinyl-CoA + Enzyme N6-(dihydrolipoyl)lysine. Succinyl-CoA + Enzyme N6-(dihydrolipoyl)lysine <=> CoA + [Dihydrolipoyllysine-residue succinyltransferase] S-succinyldihydrolipoyllysine (R02570, EC 2.3.1.61). Catalysed by 2-oxoglutarate dehydrogenase E2 component (dihydrolipoamide succinyltransferase): sucB (B5T_02682).
(6) Enzyme N6-(dihydrolipoyl)lysine <=> Enzyme N6-(lipoyl)lysine. Enzyme N6-(dihydrolipoyl)lysine + NAD+ <=> Enzyme N6-(lipoyl)lysine + NADH + H+ (R07618, EC 1.8.1.4). Catalysed by dihydrolipoyl dehydrogenase: lpdG (B5T_02681).
(7) Succinyl-CoA <=> Succinate. ATP + Succinate + CoA <=> ADP + Orthophosphate + Succinyl-CoA (R00405, EC 6.2.1.5). Catalysed by succinyl-CoA synthetase alpha subunit: sucD (B5T_02679); succinyl-CoA synthetase beta subunit: sucC (B5T_02680).
(8) Succinate <=> Fumarate. Quinone + Succinate <=> Hydroquinone + Fumarate (R02164, EC 1.3.5.1). Catalysed by succinate dehydrogenase flavoprotein subunit: sdhA (B5T_02685); succinate dehydrogenase iron-sulfur subunit: sdhB (B5T_02684); succinate dehydrogenase cytochrome b subunit: sdhC (B5T_02687); succinate dehydrogenase membrane anchor subunit: sdhD (B5T_02686).
(9) Fumarate <=> (S)-Malate. (S)-Malate <=> Fumarate + H2O (R01082, EC 4.2.1.2). Catalysed by fumarate hydratase, class I: fumA (B5T_02579); fumarate hydratase, class II: fumC (B5T_04443).
(10) (S)-Malate <=> Oxaloacetate. (S)-Malate + NAD+ <=> Oxaloacetate + NADH + H+ (R00342, EC 1.1.1.37). Catalysed by malate dehydrogenase: mdh (B5T_02434).

[Reaction sequence 4 (genes listed for only part of it)]
(1) GTP <=> Formamidopyrimidine nucleoside triphosphate. GTP + H2O <=> Formamidopyrimidine nucleoside triphosphate (R00428, EC 3.5.4.16). Catalysed by GTP cyclohydrolase IB: B5T_00890.
(2) Formamidopyrimidine nucleoside triphosphate <=> 2,5-Diaminopyrimidine nucleoside triphosphate. Formamidopyrimidine nucleoside triphosphate + H2O <=> 2,5-Diaminopyrimidine nucleoside triphosphate + Formate (R05046, EC 3.5.4.16). Catalysed by GTP cyclohydrolase IB: B5T_00890.
(3) 2,5-Diaminopyrimidine nucleoside triphosphate <=> 2,5-Diamino-6-(5'-triphosphoryl-3',4'-trihydroxy-2'-oxopentyl)-amino-4-oxopyrimidine (R05048, EC 3.5.4.16). Catalysed by GTP cyclohydrolase IB: B5T_00890.
(4) 2,5-Diamino-6-(5'-triphosphoryl-3',4'-trihydroxy-2'-oxopentyl)-amino-4-oxopyrimidine <=> 7,8-Dihydroneopterin 3'-triphosphate. 7,8-Dihydroneopterin 3'-triphosphate + H2O <=> 2,5-Diamino-6-(5'-triphosphoryl-3',4'-trihydroxy-2'-oxopentyl)-amino-4-oxopyrimidine (R04639, EC 3.5.4.16). Catalysed by GTP cyclohydrolase IB: B5T_00890.
(5) 7,8-Dihydroneopterin 3'-triphosphate <=> Dihydroneopterin phosphate. Reaction R04638. No gene is listed for this step.
(6) Dihydroneopterin phosphate <=> 7,8-Dihydroneopterin. Reaction R04621. No gene is listed for this step.
Alternative to steps 5-6: 7,8-Dihydroneopterin 3'-triphosphate <=> 7,8-Dihydroneopterin. 7,8-Dihydroneopterin 3'-triphosphate + 3 H2O <=> 7,8-Dihydroneopterin + 3 Orthophosphate (R04620, EC 3.1.3.1). Catalysed by alkaline phosphatase: B5T_00783, B5T_00784; alkaline phosphatase D: B5T_00787, B5T_04153.
(7) 7,8-Dihydroneopterin <=> 6-(Hydroxymethyl)-7,8-dihydropterin. 7,8-Dihydroneopterin <=> Glycolaldehyde + 6-(Hydroxymethyl)-7,8-dihydropterin (R03504, EC 4.1.2.25). Catalysed by 7,8-dihydroneopterin aldolase/epimerase/oxygenase: folB (B5T_00967).
(8) 6-(Hydroxymethyl)-7,8-dihydropterin <=> 6-Hydroxymethyl-7,8-dihydropterin diphosphate. ATP + 6-(Hydroxymethyl)-7,8-dihydropterin <=> AMP + 6-Hydroxymethyl-7,8-dihydropterin diphosphate (R03503, EC 2.7.6.3). Catalysed by 2-amino-4-hydroxy-6-hydroxymethyldihydropteridine diphosphokinase: folK (B5T_00968), B5T_03843.
(9) From the product of step 7: 6-(Hydroxymethyl)-7,8-dihydropterin <=> Dihydropteroate. 6-(Hydroxymethyl)-7,8-dihydropterin + 4-Aminobenzoate <=> Dihydropteroate + H2O (R03066, EC 2.5.1.15). Catalysed by dihydropteroate synthase: folP (B5T_03864).
(10) From the product of step 8: 6-Hydroxymethyl-7,8-dihydropterin diphosphate <=> Dihydropteroate. 6-Hydroxymethyl-7,8-dihydropterin diphosphate + 4-Aminobenzoate <=> Diphosphate + Dihydropteroate (R03067, EC 2.5.1.15). Catalysed by dihydropteroate synthase: folP.
(11) Dihydropteroate <=> Dihydrofolate. ATP + Dihydropteroate + L-Glutamate <=> ADP + Orthophosphate + Dihydrofolate (R02237, EC 6.3.2.12, 6.3.2.17). Catalysed by dihydrofolate synthase / folylpolyglutamate synthase: folC (B5T_02630).
(12) Dihydrofolate <=> Tetrahydrofolate. Tetrahydrofolate + NAD+ <=> Dihydrofolate + NADH + H+ (R00936, EC 1.5.1.3). Catalysed by dihydrofolate reductase: folA (B5T_00469). Alternatively: Tetrahydrofolate + NADP+ <=> Dihydrofolate + NADPH + H+ (R00939, EC 1.5.1.3). Catalysed by dihydrofolate reductase: folA.

[Reaction sequence 5]
(1) 5-Phospho-alpha-D-ribose 1-diphosphate + L-Glutamine <=> 5-Phosphoribosylamine. 5-Phosphoribosylamine + Diphosphate + L-Glutamate <=> L-Glutamine + 5-Phospho-alpha-D-ribose 1-diphosphate + H2O (R01072, EC 2.4.2.14). Catalysed by amidophosphoribosyltransferase: purF (B5T_02627).
(2) 5-Phosphoribosylamine <=> 5'-Phosphoribosylglycinamide. ATP + 5-Phosphoribosylamine + Glycine <=> ADP + Orthophosphate + 5'-Phosphoribosylglycinamide (R04144, EC 6.3.4.13). Catalysed by phosphoribosylamine---glycine ligase: purD (B5T_01008).
(3) 5'-Phosphoribosylglycinamide <=> 5'-Phosphoribosyl-N-formylglycinamide. 10-Formyltetrahydrofolate + 5'-Phosphoribosylglycinamide <=> Tetrahydrofolate + 5'-Phosphoribosyl-N-formylglycinamide (R04325, EC 2.1.2.2). Catalysed by phosphoribosylglycinamide formyltransferase 1: purN (B5T_02915). Alternatively: Formate + ATP + 5'-Phosphoribosylglycinamide <=> ADP + Orthophosphate + 5'-Phosphoribosyl-N-formylglycinamide (R06974, EC 6.3.1.21). Catalysed by phosphoribosylglycinamide formyltransferase 2: purT (B5T_01401).
(4) 5'-Phosphoribosyl-N-formylglycinamide <=> 2-(Formamido)-N1-(5'-phosphoribosyl)acetamidine. ATP + 5'-Phosphoribosyl-N-formylglycinamide + L-Glutamine + H2O <=> ADP + Orthophosphate + 2-(Formamido)-N1-(5'-phosphoribosyl)acetamidine + L-Glutamate (R04463, EC 6.3.5.3). Catalysed by phosphoribosylformylglycinamidine synthase: purL (B5T_01404).
(5) 2-(Formamido)-N1-(5'-phosphoribosyl)acetamidine <=> Aminoimidazole ribotide. ATP + 2-(Formamido)-N1-(5'-phosphoribosyl)acetamidine <=> ADP + Orthophosphate + Aminoimidazole ribotide (R04208, EC 6.3.3.1). Catalysed by phosphoribosylformylglycinamidine cyclo-ligase: purM (B5T_02914).
(6) Aminoimidazole ribotide <=> 5-Carboxyamino-1-(5-phospho-D-ribosyl)imidazole. ATP + Aminoimidazole ribotide + HCO3- <=> ADP + Orthophosphate + 5-Carboxyamino-1-(5-phospho-D-ribosyl)imidazole (R07404, EC 6.3.4.18). Catalysed by 5-(carboxyamino)imidazole ribonucleotide synthase: purK (B5T_00154).
(7) 5-Carboxyamino-1-(5-phospho-D-ribosyl)imidazole <=> 1-(5-Phospho-D-ribosyl)-5-amino-4-imidazolecarboxylate (R07405, EC 5.4.99.18). Catalysed by 5-(carboxyamino)imidazole ribonucleotide mutase: purE (B5T_00153).
(8) 1-(5-Phospho-D-ribosyl)-5-amino-4-imidazolecarboxylate <=> 1-(5'-Phosphoribosyl)-5-amino-4-(N-succinocarboxamide)-imidazole. ATP + 1-(5-Phospho-D-ribosyl)-5-amino-4-imidazolecarboxylate + L-Aspartate <=> ADP + Orthophosphate + 1-(5'-Phosphoribosyl)-5-amino-4-(N-succinocarboxamide)-imidazole (R04591, EC 6.3.2.6). Catalysed by phosphoribosylaminoimidazole-succinocarboxamide synthase: purC (B5T_03212).

This pathway is Metabolic pathways - Alloalcanivorax dieselolei.
KEGG pathway adi01100
Class: Pathway map
